AGORA2 Streptococcus agalactiae BSU174: Thiamine metabolism
Organism: Streptococcus agalactiae BSU174
10 reactions and 18 genes.

1. tRNA uracil 4-sulfurtransferase
   Adenylyl-[ThiS protein] + S-sulfanylcysteine-[IscS protein] + NADPH <=> AMP + HS-[IscS protein] + NADP+ + Thiocarboxy-[ThiS protein]  (cytosol)
   Genes: 1105234.3.96_21.peg

2. thiazole phosphate synthesis
   ATP + L-cysteine + 1-deoxy-D-xylulose 5-phosphate + L-tyrosine => 4-Hydroxy-benzyl alcohol + 4-Methyl-5-(2-phosphoethyl)-thiazole + L-alanine + AMP + CO2 + H2O + H+ + Diphosphate  (cytosol)
   Genes: unknown genes and (SAG0107_RS117550 or WP_000639605.1 or WP_000863500.1 or WP_000173347.1 or WP_000638895.1) and unknown genes

3. thiamine-phosphate diphosphorylase, EC 2.5.1.3
   2-Methyl-4-amino-5-hydroxymethylpyrimidine diphosphate + 4-Methyl-5-(2-phosphoethyl)-thiazole + H+ => Diphosphate + Thiamin monophosphate  (cytosol)
   Genes: SAG0107_RS111165

4. thiamine-phosphate kinase, EC 2.7.4.16
   ATP + Thiamin monophosphate => ADP + Thiamine diphosphate  (cytosol)
   Genes: WP_000241520.1 or SAG0107_RS117925

5. Thiamine-phosphate diphosphorylase
   2-Methyl-4-amino-5-hydroxymethylpyrimidine diphosphate + 4-Methyl-5-[2-(phosphonooxy)ethyl]-1,3-thiazole-2-carboxylate + 2 H+ <=> CO2 + Diphosphate + Thiamin monophosphate  (cytosol)
   Genes: 1105234.3.1919_5.peg

6. Thiamin Pyrophosphokinase (Ec 2.7.6.2)
   ATP + Thiamin => AMP + H+ + Thiamine diphosphate  (cytosol)
   Genes: SAG0107_RS113545

7. thiaminase, EC 3.5.99.2
   H2O + Thiamin => 4-Amino-5-hydroxymethyl-2-methylpyrimidine + 4-Methyl-5-(2-hydroxyethyl)-thiazole + H+  (cytosol)
   Genes: SAG0107_RS0110685 or (SAG0107_RS111360 or WP_001263956.1)

8. hydroxymethylpyrimidine kinase (ATP), EC 2.7.1.49
   4-Amino-5-hydroxymethyl-2-methylpyrimidine + ATP => 4-Amino-2-methyl-5-phosphomethylpyrimidine + ADP + H+  (cytosol)
   Genes: SAG0107_RS111175

9. phosphomethylpyrimidine kinase, EC 2.7.4.7
   4-Amino-2-methyl-5-phosphomethylpyrimidine + ATP => 2-Methyl-4-amino-5-hydroxymethylpyrimidine diphosphate + ADP  (cytosol)
   Genes: 1105234.3.1917_18.peg

10. hydroxyethylthiazole kinase, EC 2.7.1.50
   4-Methyl-5-(2-hydroxyethyl)-thiazole + ATP => 4-Methyl-5-(2-phosphoethyl)-thiazole + ADP + H+  (cytosol)
   Genes: WP_000280417.1 or SAG0107_RS111170

Genes: WP_000280417.1, SAG0107_RS111170, SAG0107_RS111175, 1105234.3.1917_18.peg, 1105234.3.96_21.peg, SAG0107_RS117550, WP_000639605.1, WP_000863500.1, WP_000173347.1, WP_000638895.1, SAG0107_RS113545, SAG0107_RS0110685, SAG0107_RS111360, WP_001263956.1, WP_000241520.1, SAG0107_RS117925, SAG0107_RS111165, 1105234.3.1919_5.peg